One subsystem of P2_E9 (Mvgnu/glyclact), a genome-scale metabolic model of an organism or community that the file does not name: 75 reactions and 12 genes.
The model file names no subsystems; reactions are grouped by the subsystem or pathway that their identifiers have in BiGG, VMH, KEGG or MetaCyc, so a group may be only a fragment of its pathway.

1. 2-acyl-glycerophospho-ethanolamine acyltransferase (n-C12:0)
   2-Acyl-sn-glycero-3-phosphoethanolamine (n-C12:0) + ATP + Dodecanoate (n-C12:0) → AMP + Phosphatidylethanolamine (didodecanoyl, n-C12:0) + Diphosphate  (cytosol)
   MetaNetX MNXR94757

2. 2-acyl-glycerophospho-ethanolamine acyltransferase (n-C14:1)
   2-Acyl-sn-glycero-3-phosphoethanolamine (n-C14:1) + ATP + Tetradecenoate (n-C14:1) → AMP + Phosphatidylethanolamine (ditetradec-7-enoyl, n-C14:1) + Diphosphate  (cytosol)
   MetaNetX MNXR94759

3. 2-acyl-glycerophospho-ethanolamine acyltransferase (n-C16:1)
   2-Acyl-sn-glycero-3-phosphoethanolamine (n-C16:1) + ATP + Hexadecenoate (n-C16:1) → AMP + Phosphatidylethanolamine (dihexadec-9enoyl, n-C16:1) + Diphosphate  (cytosol)
   MetaNetX MNXR94761

4. 2-acyl-glycerophospho-glycerol acyltransferase (n-C12:0)
   2-Acyl-sn-glycero-3-phosphoglycerol (n-C12:0) + ATP + Dodecanoate (n-C12:0) → AMP + Phosphatidylglycerol (didodecanoyl, n-C12:0) + Diphosphate  (cytosol)
   MetaNetX MNXR94771

5. 2-acyl-glycerophospho-glycerol acyltransferase (n-C14:0)
   2-Acyl-sn-glycero-3-phosphoglycerol (n-C14:0) + ATP + Tetradecanoate (n-C14:0) → AMP + Phosphatidylglycerol (ditetradecanoyl, n-C14:0) + Diphosphate  (cytosol)
   MetaNetX MNXR94772

6. 2-acyl-glycerophospho-glycerol acyltransferase (n-C14:1)
   2-Acyl-sn-glycero-3-phosphoglycerol (n-C14:1) + ATP + Tetradecenoate (n-C14:1) → AMP + Phosphatidylglycerol (ditetradec-7-enoyl, n-C14:1) + Diphosphate  (cytosol)
   MetaNetX MNXR94773

7. 2-acyl-glycerophospho-glycerol acyltransferase (n-C16:1)
   2-Acyl-sn-glycero-3-phosphoglycerol (n-C16:1) + ATP + Hexadecenoate (n-C16:1) → AMP + Phosphatidylglycerol (dihexadec-9-enoyl, n-C16:1) + Diphosphate  (cytosol)
   MetaNetX MNXR94775

8. 2-acyl-glycerophospho-glycerol acyltransferase (n-C18:0)
   2-Acyl-sn-glycero-3-phosphoglycerol (n-C18:0) + ATP + Octadecanoate (n-C18:0) → AMP + Phosphatidylglycerol (dioctadecanoyl, n-C18:0) + Diphosphate  (cytosol)
   MetaNetX MNXR94776

9. 2-acyl-glycerophospho-glycerol acyltransferase (n-C18:1)
   2-Acyl-sn-glycero-3-phosphoglycerol (n-C18:1) + ATP + Octadecenoate (n-C18:1) → AMP + Phosphatidylglycerol (dioctadec-11-enoyl, n-C18:1) + Diphosphate  (cytosol)
   MetaNetX MNXR94777

10. Diacylglycerol kinase (n-C12:0)
   1,2-Diacyl-sn-glycerol (didodecanoyl, n-C12:0) + ATP → ADP + H+ + 1,2-didodecanoyl-sn-glycerol 3-phosphate  (cytosol)
   MetaNetX MNXR97091

11. CDP-diacylglycerol synthetase (n-C12:0), EC 2.7.7.41
   CTP + H+ + 1,2-didodecanoyl-sn-glycerol 3-phosphate → CDP-1,2-didodecanoylglycerol + Diphosphate  (cytosol)
   MetaNetX MNXR97154

12. Phosphatidylglycerol synthase (n-C12:0), EC 2.7.8.5
   CDP-1,2-didodecanoylglycerol + Glycerol 3-phosphate → CMP + H+ + Phosphatidylglycerophosphate (didodecanoyl, n-C12:0)  (cytosol)
   Genes: OECLPOMC_02143
   MetaNetX MNXR102589

13. Diacylglycerol kinase (n-C14:0)
   1,2-Diacyl-sn-glycerol (ditetradecanoyl, n-C14:0) + ATP → ADP + H+ + 1,2-ditetradecanoyl-sn-glycerol 3-phosphate  (cytosol)
   MetaNetX MNXR97092

14. CDP-diacylglycerol synthetase (n-C14:0), EC 2.7.7.41
   CTP + H+ + 1,2-ditetradecanoyl-sn-glycerol 3-phosphate → CDP-1,2-ditetradecanoylglycerol + Diphosphate  (cytosol)
   MetaNetX MNXR97155

15. Phosphatidylglycerol synthase (n-C14:0)
   CDP-1,2-ditetradecanoylglycerol + Glycerol 3-phosphate → CMP + H+ + Phosphatidylglycerophosphate (ditetradecanoyl, n-C14:0)  (cytosol)
   Genes: OECLPOMC_02143
   MetaNetX MNXR102590

16. Diacylglycerol kinase (n-C14:1)
   1,2-Diacyl-sn-glycerol (ditetradec-7-enoyl, n-C14:1) + ATP → ADP + H+ + 1,2-ditetradec-7-enoyl-sn-glycerol 3-phosphate  (cytosol)
   MetaNetX MNXR97093

17. CDP-diacylglycerol synthetase (n-C14:1), EC 2.7.7.41
   CTP + H+ + 1,2-ditetradec-7-enoyl-sn-glycerol 3-phosphate → CDP-1,2-ditetradec-7-enoylglycerol + Diphosphate  (cytosol)
   MetaNetX MNXR97156

18. Phosphatidylglycerol synthase (n-C14:1)
   CDP-1,2-ditetradec-7-enoylglycerol + Glycerol 3-phosphate → CMP + H+ + Phosphatidylglycerophosphate (ditetradec-7-enoyl, n-C14:1)  (cytosol)
   Genes: OECLPOMC_02143
   MetaNetX MNXR102591

19. Diacylglycerol kinase (n-C16:0), EC 2.7.1.107
   1,2-Diacyl-sn-glycerol (dihexadecanoyl, n-C16:0) + ATP → ADP + H+ + 1,2-dihexadecanoyl-sn-glycerol 3-phosphate  (cytosol)
   Genes: OECLPOMC_01079
   MetaNetX MNXR97094

20. CDP-diacylglycerol synthetase (n-C16:0), EC 2.7.7.41
   CTP + H+ + 1,2-dihexadecanoyl-sn-glycerol 3-phosphate → CDP-1,2-dihexadecanoylglycerol + Diphosphate  (cytosol)
   Genes: OECLPOMC_00015
   MetaNetX MNXR97157

21. Phosphatidylglycerol synthase (n-C16:0), EC 2.7.8.5
   CDP-1,2-dihexadecanoylglycerol + Glycerol 3-phosphate → CMP + H+ + Phosphatidylglycerophosphate (dihexadecanoyl, n-C16:0)  (cytosol)
   Genes: OECLPOMC_00172 or OECLPOMC_02143
   MetaNetX MNXR102592

22. Phosphatidylglycerol phosphate phosphatase (n-C16:0), EC 3.1.3.27
   H2O + Phosphatidylglycerophosphate (dihexadecanoyl, n-C16:0) → Phosphatidylglycerol (dihexadecanoyl, n-C16:0) + Phosphate  (cytosol)
   Genes: OECLPOMC_00380
   MetaNetX MNXR102563

23. Diacylglycerol kinase (n-C16:1)
   1,2-Diacyl-sn-glycerol (dihexadec-9-enoyl, n-C16:1) + ATP → ADP + H+ + 1,2-dihexadec-9-enoyl-sn-glycerol 3-phosphate  (cytosol)
   MetaNetX MNXR97097

24. CDP-diacylglycerol synthetase (n-C16:1), EC 2.7.7.41
   CTP + H+ + 1,2-dihexadec-9-enoyl-sn-glycerol 3-phosphate → CDP-1,2-dihexadec-9-enoylglycerol + Diphosphate  (cytosol)
   MetaNetX MNXR97159

25. Phosphatidylglycerol synthase (n-C16:1), EC 2.7.8.5
   CDP-1,2-dihexadec-9-enoylglycerol + Glycerol 3-phosphate → CMP + H+ + Phosphatidylglycerophosphate (dihexadec-9-enoyl, n-C16:1)  (cytosol)
   Genes: OECLPOMC_02143
   MetaNetX MNXR102594

26. Diacylglycerol kinase (n-C18:0)
   1,2-Diacyl-sn-glycerol (dioctadecanoyl, n-C18:0) + ATP → ADP + H+ + 1,2-dioctadecanoyl-sn-glycerol 3-phosphate  (cytosol)
   MetaNetX MNXR97098

27. CDP-diacylglycerol synthetase (n-C18:0), EC 2.7.7.41
   CTP + H+ + 1,2-dioctadecanoyl-sn-glycerol 3-phosphate → CDP-1,2-dioctadecanoylglycerol + Diphosphate  (cytosol)
   MetaNetX MNXR97160

28. Phosphatidylglycerol synthase (n-C18:0), EC 2.7.8.5
   CDP-1,2-dioctadecanoylglycerol + Glycerol 3-phosphate → CMP + H+ + Phosphatidylglycerophosphate (dioctadecanoyl, n-C18:0)  (cytosol)
   Genes: OECLPOMC_02143
   MetaNetX MNXR102595

29. Diacylglycerol kinase (n-C18:1)
   1,2-Diacyl-sn-glycerol (dioctadec-11-enoyl, n-C18:1) + ATP → ADP + H+ + 1,2-dioctadec-11-enoyl-sn-glycerol 3-phosphate  (cytosol)
   MetaNetX MNXR97100

30. CDP-diacylglycerol synthetase (n-C18:1), EC 2.7.7.41
   CTP + H+ + 1,2-dioctadec-11-enoyl-sn-glycerol 3-phosphate → CDP-1,2-dioctadec-11-enoylglycerol + Diphosphate  (cytosol)
   MetaNetX MNXR97161

31. Phosphatidylglycerol synthase (n-C18:1), EC 2.7.8.5
   CDP-1,2-dioctadec-11-enoylglycerol + Glycerol 3-phosphate → CMP + H+ + Phosphatidylglycerophosphate (dioctadec-11-enoyl, n-C18:1)  (cytosol)
   Genes: OECLPOMC_02143
   MetaNetX MNXR102596

32. Glycerophosphodiester phosphodiesterase (Glycerophosphocholine), EC 3.1.4.2, 3.1.4.46
   Sn-Glycero-3-phosphocholine + H2O → Choline + Glycerol 3-phosphate + H+  (cytosol)
   Genes: OECLPOMC_00310 or OECLPOMC_01208
   Rhea 16061, 16062; KEGG R01030; MetaNetX MNXR100410

33. Glycerol 3 phosphate dehydrogenase  NAD, EC 1.1.1.8, 1.1.1.94
   Dihydroxyacetone phosphate + H+ + Nicotinamide adenine dinucleotide - reduced ⇌ Glycerol 3-phosphate + Nicotinamide adenine dinucleotide  (cytosol)
   Genes: OECLPOMC_01681
   Rhea 11092, 11093; KEGG R00842; MetaNetX MNXR99876

34. Glycerol 3 phosphate dehydrogenase  menaquinone 7
   Glycerol 3-phosphate + Menaquinone 7 → Dihydroxyacetone phosphate + Menaquinol 7  (cytosol)
   Genes: OECLPOMC_01109
   MetaNetX MNXR99879

35. Glycerophosphodiester phosphodiesterase (Glycerophosphoethanolamine), EC 3.1.4.2, 3.1.4.46
   Sn-Glycero-3-phosphoethanolamine + H2O → Ethanolamine + Glycerol 3-phosphate + H+  (cytosol)
   Genes: OECLPOMC_00310 or OECLPOMC_01208 or OECLPOMC_02300
   Rhea 29319, 29320; KEGG R01470; MetaNetX MNXR100411

36. Glycerophosphodiester phosphodiesterase (Glycerophosphoserine), EC 3.1.4.46
   Glycerophosphoserine + H2O → Glycerol 3-phosphate + H+ + L-Serine  (cytosol)
   Genes: OECLPOMC_01208
   Rhea 29875, 29876; MetaNetX MNXR100412

37. Glycerophosphodiester phosphodiesterase (Glycerophosphoglycerol), EC 3.1.4.46
   Glycerophosphoglycerol + H2O → Glycerol 3-phosphate + Glycerol + H+  (cytosol)
   Genes: OECLPOMC_01208
   MetaNetX MNXR100413

38. Glycerophosphodiester phosphodiesterase (Glycerophosphoinositol), EC 3.1.4.44
   Sn-Glycero-3-phospho-1-inositol + H2O → Glycerol 3-phosphate + H+ + Myo-Inositol  (cytosol)
   Genes: OECLPOMC_01208 or OECLPOMC_02281
   Rhea 16501, 16502; KEGG R01193; MetaNetX MNXR100414

39. Phosphatidylglycerol phosphate phosphatase (periplasm, n-C14:0), EC 3.1.3.27
   H2O + Phosphatidylglycerophosphate (didodecanoyl, n-C12:0) → Phosphatidylglycerol (didodecanoyl, n-C12:0) + Phosphate  (periplasm)
   MetaNetX MNXR102560

40. Cardiolipin synthase (periplasmic, n-C12:0)
   2 Phosphatidylglycerol (didodecanoyl, n-C12:0) ⇌ Cardiolipin (tetradodecanoyl, n-C12:0) + Glycerol  (periplasm)
   Genes: OECLPOMC_00612
   MetaNetX MNXR96781

41. Cardiolipin hydrolase (periplasm, n-C12:0)
   Cardiolipin (tetradodecanoyl, n-C12:0) + H2O → H+ + 1,2-didodecanoyl-sn-glycerol 3-phosphate + Phosphatidylglycerol (didodecanoyl, n-C12:0)  (periplasm)
   MetaNetX MNXR96774

42. Phosphatidate phosphatase (periplasmic, n-C12:0)
   H2O + 1,2-didodecanoyl-sn-glycerol 3-phosphate → 1,2-Diacyl-sn-glycerol (didodecanoyl, n-C12:0) + Phosphate  (periplasm)
   MetaNetX MNXR102347

43. Phospholipase A1 (phosphatidylglycerol, n-C12:0) (periplasm)
   H2O + Phosphatidylglycerol (didodecanoyl, n-C12:0) → 2-Acyl-sn-glycero-3-phosphoglycerol (n-C12:0) + Dodecanoate (n-C12:0) + H+  (periplasm)
   MetaNetX MNXR102981

44. Cardiolipin synthase (periplasmic, n-C14:0)
   2 Phosphatidylglycerol (ditetradecanoyl, n-C14:0) ⇌ Cardiolipin (tetratetradecanoyl, n-C14:0) + Glycerol  (periplasm)
   Genes: OECLPOMC_00612
   MetaNetX MNXR96782

45. Cardiolipin hydrolase (periplasm, n-C14:0)
   Cardiolipin (tetratetradecanoyl, n-C14:0) + H2O → H+ + 1,2-ditetradecanoyl-sn-glycerol 3-phosphate + Phosphatidylglycerol (ditetradecanoyl, n-C14:0)  (periplasm)
   MetaNetX MNXR96775

46. Phosphatidate phosphatase (periplasmic, n-C14:0)
   H2O + 1,2-ditetradecanoyl-sn-glycerol 3-phosphate → 1,2-Diacyl-sn-glycerol (ditetradecanoyl, n-C14:0) + Phosphate  (periplasm)
   MetaNetX MNXR102348

47. Phospholipase A1 (phosphatidylglycerol, n-C14:0) (periplasm)
   H2O + Phosphatidylglycerol (ditetradecanoyl, n-C14:0) → 2-Acyl-sn-glycero-3-phosphoglycerol (n-C14:0) + H+ + Tetradecanoate (n-C14:0)  (periplasm)
   MetaNetX MNXR102982

48. Cardiolipin synthase (periplasmic, n-C14:1)
   2 Phosphatidylglycerol (ditetradec-7-enoyl, n-C14:1) ⇌ Cardiolipin (tetratetradec-7-enoyl, n-C14:1) + Glycerol  (periplasm)
   Genes: OECLPOMC_00612
   MetaNetX MNXR96783

49. Cardiolipin hydrolase (periplasm, n-C14:1)
   Cardiolipin (tetratetradec-7-enoyl, n-C14:1) + H2O → H+ + 1,2-ditetradec-7-enoyl-sn-glycerol 3-phosphate + Phosphatidylglycerol (ditetradec-7-enoyl, n-C14:1)  (periplasm)
   MetaNetX MNXR96776

50. Phosphatidate phosphatase (periplasmic, n-C14:1)
   H2O + 1,2-ditetradec-7-enoyl-sn-glycerol 3-phosphate → 1,2-Diacyl-sn-glycerol (ditetradec-7-enoyl, n-C14:1) + Phosphate  (periplasm)
   MetaNetX MNXR102349

51. Phospholipase A1 (phosphatidylglycerol, n-C14:1) (periplasm)
   H2O + Phosphatidylglycerol (ditetradec-7-enoyl, n-C14:1) → 2-Acyl-sn-glycero-3-phosphoglycerol (n-C14:1) + H+ + Tetradecenoate (n-C14:1)  (periplasm)
   MetaNetX MNXR102983

52. Cardiolipin synthase (periplasmic, n-C16:0)
   2 Phosphatidylglycerol (dihexadecanoyl, n-C16:0) ⇌ Cardiolipin (tetrahexadecanoyl, n-C16:0) + Glycerol  (periplasm)
   Genes: OECLPOMC_00612
   MetaNetX MNXR96784

53. Cardiolipin hydrolase (periplasm, n-C16:0)
   Cardiolipin (tetrahexadecanoyl, n-C16:0) + H2O → H+ + 1,2-dihexadecanoyl-sn-glycerol 3-phosphate + Phosphatidylglycerol (dihexadecanoyl, n-C16:0)  (periplasm)
   MetaNetX MNXR96777

54. Phosphatidate phosphatase (periplasmic, n-C16:0), EC 3.1.3.4
   H2O + 1,2-dihexadecanoyl-sn-glycerol 3-phosphate → 1,2-Diacyl-sn-glycerol (dihexadecanoyl, n-C16:0) + Phosphate  (periplasm)
   MetaNetX MNXR102350

55. Cardiolipin synthase (periplasmic, n-C16:1)
   2 Phosphatidylglycerol (dihexadec-9-enoyl, n-C16:1) ⇌ Cardiolipin (tetrahexadec-9-enoyl, n-C16:1) + Glycerol  (periplasm)
   Genes: OECLPOMC_00612
   MetaNetX MNXR96786

56. Cardiolipin hydrolase (periplasm, n-C16:1)
   Cardiolipin (tetrahexadec-9-enoyl, n-C16:1) + H2O → H+ + 1,2-dihexadec-9-enoyl-sn-glycerol 3-phosphate + Phosphatidylglycerol (dihexadec-9-enoyl, n-C16:1)  (periplasm)
   MetaNetX MNXR96778

57. Phosphatidate phosphatase (periplasmic, n-C16:1)
   H2O + 1,2-dihexadec-9-enoyl-sn-glycerol 3-phosphate → 1,2-Diacyl-sn-glycerol (dihexadec-9-enoyl, n-C16:1) + Phosphate  (periplasm)
   MetaNetX MNXR102353

58. Phospholipase A1 (phosphatidylglycerol, n-C16:1) (periplasm)
   H2O + Phosphatidylglycerol (dihexadec-9-enoyl, n-C16:1) → 2-Acyl-sn-glycero-3-phosphoglycerol (n-C16:1) + H+ + Hexadecenoate (n-C16:1)  (periplasm)
   MetaNetX MNXR102985

59. Cardiolipin synthase (periplasmic, n-C18:0)
   2 Phosphatidylglycerol (dioctadecanoyl, n-C18:0) ⇌ Cardiolipin (tetraoctadecanoyl, n-C18:0) + Glycerol  (periplasm)
   Genes: OECLPOMC_00612
   MetaNetX MNXR96787

60. Cardiolipin hydrolase (periplasm, n-C18:0)
   Cardiolipin (tetraoctadecanoyl, n-C18:0) + H2O → H+ + 1,2-dioctadecanoyl-sn-glycerol 3-phosphate + Phosphatidylglycerol (dioctadecanoyl, n-C18:0)  (periplasm)
   MetaNetX MNXR96779

61. Phosphatidate phosphatase (periplasmic, n-C18:0)
   H2O + 1,2-dioctadecanoyl-sn-glycerol 3-phosphate → 1,2-Diacyl-sn-glycerol (dioctadecanoyl, n-C18:0) + Phosphate  (periplasm)
   MetaNetX MNXR102354

62. Phospholipase A1 (phosphatidylglycerol, n-C18:0) (periplasm)
   H2O + Phosphatidylglycerol (dioctadecanoyl, n-C18:0) → 2-Acyl-sn-glycero-3-phosphoglycerol (n-C18:0) + H+ + Octadecanoate (n-C18:0)  (periplasm)
   MetaNetX MNXR102986

63. Cardiolipin synthase (periplasmic, n-C18:1)
   2 Phosphatidylglycerol (dioctadec-11-enoyl, n-C18:1) ⇌ Cardiolipin (tetraoctadec-11-enoyl, n-C18:1) + Glycerol  (periplasm)
   Genes: OECLPOMC_00612
   MetaNetX MNXR96788

64. Cardiolipin hydrolase (periplasm, n-C18:1)
   Cardiolipin (tetraoctadec-11-enoyl, n-C18:1) + H2O → H+ + 1,2-dioctadec-11-enoyl-sn-glycerol 3-phosphate + Phosphatidylglycerol (dioctadec-11-enoyl, n-C18:1)  (periplasm)
   MetaNetX MNXR96780

65. Phosphatidate phosphatase (periplasmic, n-C18:1)
   H2O + 1,2-dioctadec-11-enoyl-sn-glycerol 3-phosphate → 1,2-Diacyl-sn-glycerol (dioctadec-11-enoyl, n-C18:1) + Phosphate  (periplasm)
   MetaNetX MNXR102356

66. Phospholipase A1  phosphatidylglycerol  n C181   periplasm
   H2O + Phosphatidylglycerol (dioctadec-11-enoyl, n-C18:1) → 2-Acyl-sn-glycero-3-phosphoglycerol (n-C18:1) + H+ + Vaccenic acid  (periplasm)

67. Phosphatidylglycerol phosphate phosphatase (periplasm, n-C14:0)
   H2O + Phosphatidylglycerophosphate (ditetradecanoyl, n-C14:0) → Phosphatidylglycerol (ditetradecanoyl, n-C14:0) + Phosphate  (periplasm)
   MetaNetX MNXR102561

68. Phosphatidylglycerol phosphate phosphatase (periplasm, n-C14:1)
   H2O + Phosphatidylglycerophosphate (ditetradec-7-enoyl, n-C14:1) → Phosphatidylglycerol (ditetradec-7-enoyl, n-C14:1) + Phosphate  (periplasm)
   MetaNetX MNXR102562

69. Phosphatidylglycerol phosphate phosphatase (periplasm, n-C16:0), EC 3.1.3.27
   H2O + Phosphatidylglycerophosphate (dihexadecanoyl, n-C16:0) → Phosphatidylglycerol (dihexadecanoyl, n-C16:0) + Phosphate  (periplasm)
   MetaNetX MNXR102563

70. Phosphatidylglycerol phosphate phosphatase (periplasm, n-C16:1), EC 3.1.3.27
   H2O + Phosphatidylglycerophosphate (dihexadec-9-enoyl, n-C16:1) → Phosphatidylglycerol (dihexadec-9-enoyl, n-C16:1) + Phosphate  (periplasm)
   MetaNetX MNXR102565

71. Phosphatidylglycerol phosphate phosphatase (periplasm, n-C18:0), EC 3.1.3.27
   H2O + Phosphatidylglycerophosphate (dioctadecanoyl, n-C18:0) → Phosphatidylglycerol (dioctadecanoyl, n-C18:0) + Phosphate  (periplasm)
   MetaNetX MNXR102566

72. Phosphatidylglycerol phosphate phosphatase (periplasm, n-C18:1), EC 3.1.3.27
   H2O + Phosphatidylglycerophosphate (dioctadec-11-enoyl, n-C18:1) → Phosphatidylglycerol (dioctadec-11-enoyl, n-C18:1) + Phosphate  (periplasm)
   MetaNetX MNXR102567

73. Phospholipase A1 (phosphatidylethanolamine, n-C12:0) (periplasm)
   H2O + Phosphatidylethanolamine (didodecanoyl, n-C12:0) → 2-Acyl-sn-glycero-3-phosphoethanolamine (n-C12:0) + Dodecanoate (n-C12:0) + H+  (periplasm)
   MetaNetX MNXR102974

74. Phospholipase A1 (phosphatidylethanolamine, n-C14:1) (periplasm)
   H2O + Phosphatidylethanolamine (ditetradec-7-enoyl, n-C14:1) → 2-Acyl-sn-glycero-3-phosphoethanolamine (n-C14:1) + H+ + Tetradecenoate (n-C14:1)  (periplasm)
   MetaNetX MNXR102976

75. Phospholipase A1 (phosphatidylethanolamine, n-C16:1) (periplasm)
   H2O + Phosphatidylethanolamine (dihexadec-9enoyl, n-C16:1) → 2-Acyl-sn-glycero-3-phosphoethanolamine (n-C16:1) + H+ + Hexadecenoate (n-C16:1)  (periplasm)
   MetaNetX MNXR102978

Genes: OECLPOMC_00612, OECLPOMC_01079, OECLPOMC_00015, OECLPOMC_01681, OECLPOMC_01109, OECLPOMC_00310, OECLPOMC_01208, OECLPOMC_02300, OECLPOMC_02281, OECLPOMC_00380, OECLPOMC_02143, OECLPOMC_00172

Subsystem: Glycerophospholipid metabolism